AGORA2 Escherichia coli KTE165: Fluorobenzoate degradation
Organism: Escherichia coli KTE165
3 reactions and 1 gene.

reaction | equation | compartment | EC | gene rule | PMID
3-fluorocyclohexadiene-cis,cis-1,2-diol-1-carboxylate:NAD+oxidoreductase (decarboxylating) | 3-Fluorocyclohexadiene-cis,cis-1,2-diol-1-carboxylate + Nicotinamide adenine dinucleotide -> 3-Fluorocatechol + Carbon dioxide + Nicotinamide adenine dinucleotide - reduced | cytosol | - | WP_001607012.1 | -
4-fluorocyclohexadiene-cis,cis-1,2-diol-1-carboxylate:NAD+oxidoreductase (decarboxylating) | 4-Fluorocyclohexadiene-cis,cis-1,2-diol-1-carboxylate + Nicotinamide adenine dinucleotide <-> 4-Fluorocatechol + Carbon dioxide + Nicotinamide adenine dinucleotide - reduced | cytosol | - | WP_001607012.1 | -
5-Fluorocyclohexadiene-cis,cis-1,2-diol-1-carboxylate:NAD+oxidoreductase (decarboxylating) | 5-Fluorocyclohexadiene-cis,cis-1,2-diol-1-carboxylate + Nicotinamide adenine dinucleotide <-> 4-Fluorocatechol + Carbon dioxide + Nicotinamide adenine dinucleotide - reduced | cytosol | - | WP_001607012.1 | -